One subsystem of blankName (saracardoso/Metabolic_Models), a genome-scale metabolic model of Homo sapiens: 33 reactions and 47 genes.

1. MAR01568, EC 1.2.1.4, 1.2.1.5
   acetaldehyde + H2O + NAD+ => acetate + 2 H+ + NADH  (cytosol)
   Genes: ALDH3B1 or ALDH3A1 or ALDH3B2 or ALDH1A3
   Evidence: PMID 11790142, 2060039, 2549038, 4387261, 8155713, 8328987 Closed in the default model.

2. MAR04087, EC 1.1.1.38, 1.1.1.39
   malate + NAD+ => CO2 + NADH + pyruvate  (mitochondria)
   Genes: ME2 or ME3
   Evidence: PMID 15989682, 16171388, 4407365, 4778267, 7757881, 8106447 Closed in the default model.

3. MAR04143, EC 6.4.1.1
   ATP + HCO3- + pyruvate => ADP + H+ + OAA + Pi  (mitochondria)
   Genes: PC
   Evidence: PMID 12437512, 7918683

4. MAR04103, EC 4.1.1.32
   GTP + OAA => CO2 + GDP + PEP  (mitochondria)
   Genes: PCK2
   Evidence: PMID 11851336, 14505680, 728402, 8325643, 8645161

5. MAR04280, EC 1.1.1.27
   H+ + NADH + pyruvate <=> L-lactate + NAD+  (mitochondria)
   Genes: LDHB or LDHA or UEVLD or LDHC or LDHAL6A or LDHAL6B
   Evidence: PMID 12042361, 17045662, 7449128, 9927705, 18253497

6. MAR04089, EC 1.1.1.38, 1.1.1.40
   malate + NADP+ => CO2 + NADPH + pyruvate  (cytosol)
   Genes: RWDD2A or ME1
   Evidence: PMID 15989682, 16171388, 1935931, 4407365, 4778267, 7757881, 8106447

7. MAR08512, EC 1.1.2.4
   D-lactate + NAD+ <=> H+ + NADH + pyruvate  (cytosol)
   Genes: LDHD

8. MAR04091, EC 1.1.1.38, 1.1.1.40
   malate + NADP+ => CO2 + NADPH + pyruvate  (mitochondria)
   Genes: ME2 or ME3
   Evidence: PMID 15989682, 16171388, 1935931, 4407365, 4778267, 7757881, 8106447 Closed in the default model.

9. MAR04093, EC 3.1.2.1
   acetyl-CoA + H2O => acetate + CoA + H+  (cytosol)
   Genes: ACOT12
   Evidence: PMID 11322891, 12545200, 16951743, 34392, 6151837, 7696329 Closed in the default model.

10. MAR04095, EC 3.1.2.1
   acetyl-CoA + H2O => acetate + CoA + H+  (mitochondria)
   Genes: ACOT12
   Evidence: PMID 11322891, 12545200, 16951743, 34392, 6151837, 7696329 Closed in the default model.

11. MAR04101, EC 4.1.1.32
   GTP + OAA => CO2 + GDP + PEP  (cytosol)
   Genes: PCK1
   Evidence: PMID 11851336, 14505680, 728402, 8325643, 8645161

12. MAR04193, EC 2.7.1.40
   CDP + H+ + PEP => CTP + pyruvate  (cytosol)
   Genes: PKM or PKLR
   Evidence: PMID 1009117, 7154942 Closed in the default model.

13. MAR08498
   acetone + H+ + NADPH + O2 => H2O + hydroxyacetone + NADP+  (cytosol)
   Genes: CYP2E1 Closed in the default model.

14. MAR08499
   H+ + hydroxyacetone + NADPH + O2 => 2 H2O + methylglyoxal + NADP+  (cytosol)
   Genes: CYP2E1 Closed in the default model.

15. MAR03853, EC 4.4.1.5
   GSH + methylglyoxal => (R)-S-lactoylglutathione  (cytosol)
   Genes: GLO1 or GLOD4

16. MAR03857, EC 3.1.2.6
   (R)-S-lactoylglutathione + H2O => D-lactate + GSH + H+  (cytosol)
   Genes: HAGH or HAGHL

17. MAR03859, EC 1.1.2.4
   D-lactate [cytosol] + 2 ferricytochrome C [mitochondria] => 2 ferrocytochrome C [mitochondria] + 2 H+ [cytosol] + pyruvate [cytosol]
   Genes: LDHD or CYB5D1 Closed in the default model.

18. MAR08502, EC 1.1.1.1
   (R)-S-lactoylglutathione + H+ + NADH => D-lactaldehyde + GSH + NAD+  (cytosol)
   Genes: ADHFE1 or ADH6 or ADH1A or ADH7 or ADH1B or ADH5 or ADH4 or ADH1C Closed in the default model.

19. MAR08504, EC 1.2.1.3
   D-lactaldehyde + H2O + NAD+ => D-lactate + 2 H+ + NADH  (cytosol)
   Genes: ALDH3A2 or ALDH2 or ALDH1B1 or ALDH9A1 or ALDH7A1 Closed in the default model.

20. MAR08509, EC 1.1.1.21, 1.1.1.2
   D-lactaldehyde + H+ + NADPH => NADP+ + propane-1,2-diol  (cytosol)
   Genes: AKR7A2 or AKR1B1 or AKR1A1

21. MAR08507
   NAD+ + propane-1,2-diol => D-lactaldehyde + H+ + NADH  (cytosol)
   Genes: ADHFE1 or ADH6 or PTGR3 or ADH1A or ADH7 or ADH1B or ADH5 or ADH4 or ADH1C Closed in the default model.

22. MAR08508
   NAD+ + propane-1,2-diol => H+ + lactaldehyde + NADH  (cytosol)
   Genes: ADHFE1 or ADH6 or PTGR3 or ADH1A or ADH7 or ADH1B or ADH5 or ADH4 or ADH1C Closed in the default model.

23. MAR03855, EC 1.1.1.21
   H+ + lactaldehyde + NADPH => NADP+ + propane-1,2-diol  (cytosol)
   Genes: AKR1B1 or AKR1B10

24. MAR08503, EC 1.2.1.4, 1.2.1.5
   H2O + lactaldehyde + NAD+ => 2 H+ + L-lactate + NADH  (cytosol)
   Genes: ALDH3B1 or ALDH3A2 or ALDH3A1 or ALDH3B2 or ALDH9A1 or ALDH7A1 or ALDH1A3 Closed in the default model.

25. MAR08514, EC 1.1.2.4
   2 ferricytochrome C [mitochondria] + L-lactate [cytosol] => 2 ferrocytochrome C [mitochondria] + 2 H+ [cytosol] + pyruvate [cytosol]
   Genes: LDHD or CYB5D1 Closed in the default model.

26. MAR03854, EC 1.1.1.21
   H+ + methylglyoxal + NADH => lactaldehyde + NAD+  (cytosol)
   Genes: AKR1B1 or AKR1B10

27. MAR08497, EC 1.1.1.21, 1.1.1.2
   H+ + methylglyoxal + NADPH => hydroxyacetone + NADP+  (cytosol)
   Genes: AKR7A2 or AKR1B1 or AKR1A1

28. MAR08500, EC 1.1.1.21, 1.1.1.2
   H+ + hydroxyacetone + NADPH => NADP+ + propane-1,2-diol  (cytosol)
   Genes: AKR7A2 or AKR1B1 or AKR1A1

29. MAR08501, EC 1.1.1.79, 1.1.1.81
   H+ + methylglyoxal + NADPH => D-lactaldehyde + NADP+  (cytosol)
   Genes: GRHPR

30. MAR08506, EC 1.2.1.3
   H2O + lactaldehyde + NAD+ => 2 H+ + L-lactate + NADH  (mitochondria)
   Genes: ALDH3A2 or ALDH2 or ALDH1B1 or ALDH9A1 or ALDH7A1 Closed in the default model.

31. MAR08511, EC 3.1.2.6
   (R)-S-lactoylglutathione + H2O => D-lactate + GSH + H+  (mitochondria)
   Genes: HAGH or HAGHL

32. MAR08516
   DHAP => methylglyoxal + Pi  (cytosol)
   Genes: AUH

33. MAR08517, EC 4.2.3.3
   GAP => methylglyoxal + Pi  (cytosol) Closed in the default model.

Subsystem: Pyruvate metabolism